matlab (sysbiolux/ISB705MetabolicNetworkModeling): Folate metabolism
Organism: Homo sapiens
59 reactions and 15 genes.

- H2O + 10-Formyltetrahydrofolate-[Glu](7) → L-Glutamate + 10-Formyltetrahydrofolate-[Glu](6) in the extracellular space. Gamma-Glutamyl Hydrolase (10Fthf7Glu), Extracellular (EC 2.4.1.150), encoded by GGH. PMID 11375437, 2867095, 9614206. REMOVES EITHER ONE OR TWO GLUTAMYL RESIDUES WITH A REACTION (WILL ONLY REPRESENT 1) IT
- H2O + 10-Formyltetrahydrofolate-[Glu](6) → L-Glutamate + 10-Formyltetrahydrofolate-[Glu](5) in the extracellular space. Gamma-Glutamyl Hydrolase (10Fthf6Glu), Extracellular, encoded by GGH. PMID 11375437, 2867095, 9614206. REMOVES EITHER ONE OR TWO GLUTAMYL RESIDUES WITH A REACTION (WILL ONLY REPRESENT 1) IT
- 4 H2O + 10-Formyltetrahydrofolate-[Glu](5) → 4 L-Glutamate + 10-Formyltetrahydrofolate in the extracellular space. Gamma-Glutamyl Hydrolase (10Fthf5Glu), Extracellular, encoded by GGH. PMID 11375437, 2867095, 9614206. REMOVES EITHER ONE OR TWO GLUTAMYL RESIDUES WITH A REACTION (WILL ONLY REPRESENT 1) - last step from 5-glutamyl to monoglutamyl is in one step IT
- 10-Formyltetrahydrofolate-[Glu](7) + H2O → 10-Formyltetrahydrofolate-[Glu](6) + L-Glutamate in the lysosome. Gamma-Glutamyl Hydrolase (10Fthf7Glu), Lysosomal, encoded by GGH. PMID 11375437, 2867095, 9614206. REMOVES EITHER ONE OR TWO GLUTAMYL RESIDUES WITH A REACTION (WILL ONLY REPRESENT 1) IT
- 10-Formyltetrahydrofolate-[Glu](6) + H2O → 10-Formyltetrahydrofolate-[Glu](5) + L-Glutamate in the lysosome. Gamma-Glutamyl Hydrolase (10Fthf6Glu), Lysosomal, encoded by GGH. PMID 11375437, 2867095, 9614206. REMOVES EITHER ONE OR TWO GLUTAMYL RESIDUES WITH A REACTION (WILL ONLY REPRESENT 1) IT
- 10-Formyltetrahydrofolate-[Glu](5) + 4 H2O → 10-Formyltetrahydrofolate + 4 L-Glutamate in the lysosome. Gamma-Glutamyl Hydrolase (10Fthf5Glu), Lysosomal, encoded by GGH. PMID 11375437, 2867095, 9614206. REMOVES EITHER ONE OR TWO GLUTAMYL RESIDUES WITH A REACTION (WILL ONLY REPRESENT 1) - last step from 5-glutamyl to monoglutamyl is in one step IT
- H2O + Heptaglutamyl Folate (Dhf) → L-Glutamate + Hexaglutamyl Folate (Dhf) in the extracellular space. Gamma-Glutamyl Hydrolase (7Dhf), Extracellular, encoded by GGH. PMID 11375437, 2867095, 9614206. REMOVES EITHER ONE OR TWO GLUTAMYL RESIDUES WITH A REACTION (WILL ONLY REPRESENT 1) IT
- H2O + Hexaglutamyl Folate (Dhf) → L-Glutamate + Pentaglutamyl Folate (Dhf) in the extracellular space. Gamma-Glutamyl Hydrolase (6Dhf), Extracellular, encoded by GGH. PMID 11375437, 2867095, 9614206. REMOVES EITHER ONE OR TWO GLUTAMYL RESIDUES WITH A REACTION (WILL ONLY REPRESENT 1) IT
- 4 H2O + Pentaglutamyl Folate (Dhf) → 4 L-Glutamate + 7,8-Dihydrofolate in the extracellular space. Gamma-Glutamyl Hydrolase (5Dhf), Extracellular, encoded by GGH. PMID 11375437, 2867095, 9614206. REMOVES EITHER ONE OR TWO GLUTAMYL RESIDUES WITH A REACTION (WILL ONLY REPRESENT 1) - last step from 5-glutamyl to monoglutamyl is in one step IT
- H2O + Heptaglutamyl Folate (Dhf) → Hexaglutamyl Folate (Dhf) + L-Glutamate in the lysosome. Gamma-Glutamyl Hydrolase (7Dhf), Lysosomal, encoded by GGH. PMID 11375437, 2867095, 9614206. REMOVES EITHER ONE OR TWO GLUTAMYL RESIDUES WITH A REACTION (WILL ONLY REPRESENT 1) IT
- H2O + Hexaglutamyl Folate (Dhf) → Pentaglutamyl Folate (Dhf) + L-Glutamate in the lysosome. Gamma-Glutamyl Hydrolase (6Dhf), Lysosomal (EC 2.6.1.16), encoded by GGH. PMID 11375437, 2867095, 9614206. REMOVES EITHER ONE OR TWO GLUTAMYL RESIDUES WITH A REACTION (WILL ONLY REPRESENT 1) IT
- 4 H2O + Pentaglutamyl Folate (Dhf) → 7,8-Dihydrofolate + 4 L-Glutamate in the lysosome. Gamma-Glutamyl Hydrolase (5Dhf), Lysosomal, encoded by GGH. PMID 11375437, 2867095, 9614206. REMOVES EITHER ONE OR TWO GLUTAMYL RESIDUES WITH A REACTION (WILL ONLY REPRESENT 1) - last step from 5-glutamyl to monoglutamyl is in one step IT
- H2O + Heptaglutamyl Folate (Thf) → L-Glutamate + Hexaglutamyl Folate (Thf) in the extracellular space. Gamma-Glutamyl Hydrolase (7Thf), Extracellular, encoded by GGH. PMID 11375437, 2867095, 9614206. REMOVES EITHER ONE OR TWO GLUTAMYL RESIDUES WITH A REACTION (WILL ONLY REPRESENT 1) IT
- H2O + Hexaglutamyl Folate (Thf) → L-Glutamate + Pentaglutamyl Folate (Thf) in the extracellular space. Gamma-Glutamyl Hydrolase (6Thf), Extracellular (EC 1.1.1.271), encoded by GGH. PMID 11375437, 2867095, 9614206. REMOVES EITHER ONE OR TWO GLUTAMYL RESIDUES WITH A REACTION (WILL ONLY REPRESENT 1) IT
- 4 H2O + Pentaglutamyl Folate (Thf) → 4 L-Glutamate + 5,6,7,8-Tetrahydrofolate in the extracellular space. Gamma-Glutamyl Hydrolase (5Thf), Extracellular, encoded by GGH. PMID 11375437, 2867095, 9614206. REMOVES EITHER ONE OR TWO GLUTAMYL RESIDUES WITH A REACTION (WILL ONLY REPRESENT 1) - last step from 5-glutamyl to monoglutamyl is in one step IT
- H2O + Heptaglutamyl Folate (Thf) → Hexaglutamyl Folate (Thf) + L-Glutamate in the lysosome. Gamma-Glutamyl Hydrolase (7Thf), Lysosomal, encoded by GGH. PMID 11375437, 2867095, 9614206. REMOVES EITHER ONE OR TWO GLUTAMYL RESIDUES WITH A REACTION (WILL ONLY REPRESENT 1) IT
- H2O + Hexaglutamyl Folate (Thf) → Pentaglutamyl Folate (Thf) + L-Glutamate in the lysosome. Gamma-Glutamyl Hydrolase (6Thf), Lysosomal, encoded by GGH. PMID 11375437, 2867095, 9614206. REMOVES EITHER ONE OR TWO GLUTAMYL RESIDUES WITH A REACTION (WILL ONLY REPRESENT 1) IT
- 4 H2O + Pentaglutamyl Folate (Thf) → 4 L-Glutamate + 5,6,7,8-Tetrahydrofolate in the lysosome. Gamma-Glutamyl Hydrolase (5Thf), Lysosomal, encoded by GGH. PMID 11375437, 2867095, 9614206. REMOVES EITHER ONE OR TWO GLUTAMYL RESIDUES WITH A REACTION (WILL ONLY REPRESENT 1) - last step from 5-glutamyl to monoglutamyl is in one step IT
- NAD+ + 5,10-Methylenetetrahydrofolate ⇌ NADH + 5,10-Methenyltetrahydrofolate in the mitochondrion. Methylenetetrahydrofolate Dehydrogenase (NAD), Mitochondrial (EC 1.5.1.5), encoded by MTHFD2. PMID 8218174.
- H2O + 5,10-Methenyltetrahydrofolate ⇌ 10-Formyltetrahydrofolate + H+ in the mitochondrion. Methenyltetrahydrifikate Cyclohydrolase, Mitochondrial (EC 3.5.4.9), encoded by MTHFD1L or MTHFD2. PMID 12937168.
- 10-Formyltetrahydrofolate + 4 L-Glutamate + ATP → 10-Formyltetrahydrofolate-[Glu](5) + 3 H2O + H+ + ADP + Orthophosphate in the mitochondrion. Folylpolyglutamate Synthetase (10Fthf), Mitochondrial (EC 6.3.2.17), encoded by FPGS. PMID 10777604.
- 10-Formyltetrahydrofolate-[Glu](5) + L-Glutamate + ATP → 10-Formyltetrahydrofolate-[Glu](6) + H+ + ADP + Orthophosphate in the mitochondrion. Folylpolyglutamate Synthetase (10Fthf), Mitochondrial (EC 6.3.2.17), encoded by FPGS. PMID 10777604.
- 10-Formyltetrahydrofolate-[Glu](6) + L-Glutamate + ATP → 10-Formyltetrahydrofolate-[Glu](7) + H+ + ADP + Orthophosphate in the mitochondrion. Folylpolyglutamate Synthetase (10Fthf), Mitochondrial (EC 6.3.2.17), encoded by FPGS. PMID 10777604.
- NADP+ + 5,10-Methylenetetrahydrofolate ⇌ NADPH + 5,10-Methenyltetrahydrofolate in the mitochondrion. Methylenetetrahydrofolate Dehydrogenase (NADP), Mitochondrial (EC 1.5.1.5), encoded by MTHFD1L or MTHFD2 or MTHFD1. PMID 12937168, 8218174.
- H2O + 5,10-Methenyltetrahydrofolate → H+ + 5-Formyltetrahydrofolate in the mitochondrion. S-Aminomethyldihydrolipoylprotein: (6S)-Tetrahydrofolate Aminomethyltransferase (Ammonia-Forming) (EC 2.1.2.10), encoded by AMT. PMID 7916605.
- ATP + 5-Formyltetrahydrofolate → ADP + Orthophosphate + 5,10-Methenyltetrahydrofolate in the mitochondrion. 5-Formyltetrahydrofolate Cyclo-Ligase (ADP-Forming) (EC 6.3.3.2), encoded by MTHFS. PMID 12207015, 12764149, 8522195.
- NADPH + Folate → NADP+ + 7,8-Dihydrofolate in the mitochondrion. Dihydrofolate:NADP+ Oxidoreductase (EC 1.5.1.3), encoded by DHFR. PMID 15153070, 16171773, 1631094, 4396284, 6882460, 962851.
- 4 L-Glutamate + ATP + 7,8-Dihydrofolate → 3 H2O + H+ + ADP + Orthophosphate + Pentaglutamyl Folate (Dhf) in the mitochondrion. Folylpolyglutamate Synthetase (Dhf), Mitochondrial (EC 6.3.2.17), encoded by FPGS. PMID 10777604.
- L-Glutamate + ATP + Pentaglutamyl Folate (Dhf) → H+ + Hexaglutamyl Folate (Dhf) + ADP + Orthophosphate in the mitochondrion. Folylpolyglutamate Synthetase (Dhf), Mitochondrial (EC 6.3.2.17), encoded by FPGS. PMID 10777604.
- L-Glutamate + Hexaglutamyl Folate (Dhf) + ATP → H+ + Heptaglutamyl Folate (Dhf) + ADP + Orthophosphate in the mitochondrion. Folylpolyglutamate Synthetase (Dhf), Mitochondrial (EC 6.3.2.17), encoded by FPGS. PMID 10777604.
- H+ + NADPH + 7,8-Dihydrofolate → NADP+ + 5,6,7,8-Tetrahydrofolate in the mitochondrion. 5, 6, 7, 8-Tetrahydrofolate:NADP+ Oxidoreductase (EC 1.5.1.3), encoded by DHFR. PMID 15153070, 16171773, 1631094, 6882460, 962851.
- 4 L-Glutamate + ATP + 5,6,7,8-Tetrahydrofolate → 3 H2O + H+ + Pentaglutamyl Folate (Thf) + ADP + Orthophosphate in the mitochondrion. Folylpolyglutamate Synthetase, Mitochondrial (EC 6.3.2.17), encoded by FPGS. PMID 10777604.
- L-Glutamate + Pentaglutamyl Folate (Thf) + ATP → H+ + Hexaglutamyl Folate (Thf) + ADP + Orthophosphate in the mitochondrion. Folylpolyglutamate Synthetase, Mitochondrial (EC 6.3.2.17), encoded by FPGS. PMID 10777604.
- L-Glutamate + Hexaglutamyl Folate (Thf) + ATP → H+ + Heptaglutamyl Folate (Thf) + ADP + Orthophosphate in the mitochondrion. Folylpolyglutamate Synthetase, Mitochondrial (EC 6.3.2.17), encoded by FPGS. PMID 10777604.
- ATP + Formate + 5,6,7,8-Tetrahydrofolate → 10-Formyltetrahydrofolate + ADP + Orthophosphate in the mitochondrion. Formate-Tetrahydrofolate Ligase, Mitochondrial (EC 6.3.4.3), encoded by MTHFD1L or MTHFD1. PMID 12937168.
- ATP + 5-Formyltetrahydrofolate → ADP + Orthophosphate + 5,10-Methenyltetrahydrofolate in the cytosol. 5-Formethyltetrahydrofolate Cyclo-Ligase (EC 6.3.3.2), encoded by MTHFS. PMID 12764149.
- H2O + 5,10-Methenyltetrahydrofolate ⇌ 10-Formyltetrahydrofolate + H+ in the cytosol. Methenyltetrahydrofolate Cyclohydrolase (EC 3.5.4.9), encoded by MTHFD1 or MTHFD2P1 or MTHFD2L. PMID 2786332.
- 10-Formyltetrahydrofolate + H2O + NADP+ → H+ + NADPH + CO2 + 5,6,7,8-Tetrahydrofolate in the cytosol. Formyltetrahydrofolate Dehydrogenase (EC 1.5.1.6), encoded by ALDH1L1 or ALDH1L2. PMID 2733692.
- 6 ATP + 6 L-Glutamate + 5,6,7,8-Tetrahydrofolate → 6 H+ + 6 ADP + 6 Orthophosphate + Heptaglutamyl Folate (Thf) in the cytosol. Folylpolyglutamyl Synthetase (EC 6.3.2.17), encoded by FPGS. PMID 16859665, 2645826, 2695555, 7027025, 7142207.
- 6 H2O + Heptaglutamyl Folate (Thf) → 6 L-Glutamate + 5,6,7,8-Tetrahydrofolate in the cytosol. Gamma-Glutamyl Hydrolase (EC 3.4.19.9), encoded by GGH. PMID 12909365, 16859665.
- ATP + L-Glutamate + Pentaglutamyl Folate (Thf) → H+ + ADP + Orthophosphate + Hexaglutamyl Folate (Thf) in the cytosol. Folylpolyglutamate Synthetase (EC 6.3.2.17), encoded by FPGS. PMID 10777604.
- ATP + L-Glutamate + Hexaglutamyl Folate (Thf) → H+ + ADP + Orthophosphate + Heptaglutamyl Folate (Thf) in the cytosol. Folylpolyglutamate Synthetase (EC 6.3.2.17), encoded by FPGS. PMID 10777604.
- ATP + 4 L-Glutamate + 7,8-Dihydrofolate → 3 H2O + H+ + ADP + Orthophosphate + Pentaglutamyl Folate (Dhf) in the cytosol. Folylpolyglutamate Synthetase (Dhf) (EC 6.3.2.17), encoded by FPGS. PMID 10777604.
- ATP + L-Glutamate + Pentaglutamyl Folate (Dhf) → H+ + ADP + Orthophosphate + Hexaglutamyl Folate (Dhf) in the cytosol. Folylpolyglutamate Synthetase (Dhf) (EC 6.3.2.17), encoded by FPGS. PMID 10777604.
- ATP + L-Glutamate + Hexaglutamyl Folate (Dhf) → H+ + ADP + Orthophosphate + Heptaglutamyl Folate (Dhf) in the cytosol. Folylpolyglutamate Synthetase (Dhf) (EC 6.3.2.17), encoded by FPGS. PMID 10777604.
- 10-Formyltetrahydrofolate-[Glu](5) + ATP + L-Glutamate → 10-Formyltetrahydrofolate-[Glu](6) + H+ + ADP + Orthophosphate in the cytosol. Folylpolyglutamate Synthetase (10Fthf) (EC 6.3.2.17), encoded by FPGS. PMID 10777604.
- 10-Formyltetrahydrofolate-[Glu](6) + ATP + L-Glutamate → 10-Formyltetrahydrofolate-[Glu](7) + H+ + ADP + Orthophosphate in the cytosol. Folylpolyglutamate Synthetase (10Fthf) (EC 6.3.2.17), encoded by FPGS. PMID 10777604.
- 10-Formyltetrahydrofolate + ATP + 4 L-Glutamate → 10-Formyltetrahydrofolate-[Glu](5) + 3 H2O + H+ + ADP + Orthophosphate in the cytosol. Folylpolyglutamate Synthetase (10Fthf) (EC 6.3.2.17), encoded by FPGS. PMID 10777604.
- ATP + 4 L-Glutamate + 5,6,7,8-Tetrahydrofolate → 3 H2O + H+ + ADP + Orthophosphate + Pentaglutamyl Folate (Thf) in the cytosol. Folylpolyglutamate Synthetase (EC 6.3.2.17), encoded by FPGS. PMID 10777604.
- L-Glutamate + 5-Formyltetrahydrofolate → 5,6,7,8-Tetrahydrofolate + N-Formimidoyl-L-Glutamate in the cytosol. 5-Formyltetrahydrofolate:L-Glutamate N-Formiminotransferase (EC 2.1.2.5), encoded by FTCD.
- H+ + NADPH + 7,8-Dihydrofolate ⇌ NADP+ + 5,6,7,8-Tetrahydrofolate in the cytosol. Dihydrofolate Reductase (EC 1.5.1.3), encoded by DHFR. PMID 6504041.
- ATP + Formate + 5,6,7,8-Tetrahydrofolate → 10-Formyltetrahydrofolate + ADP + Orthophosphate in the cytosol. Formate-Tetrahydrofolate Ligase (EC 6.3.2.17), encoded by MTHFD1 or LOC286297.
- NADP+ + 5,10-Methylenetetrahydrofolate ⇌ NADPH + 5,10-Methenyltetrahydrofolate in the cytosol. Methylenetetrahydrofolate Dehydrogenase (NADP) (EC 1.5.1.5), encoded by MTHFD1 or MTHFR. PMID 2786332.
- NAD+ + 5,10-Methylenetetrahydrofolate ⇌ NADH + 5,10-Methenyltetrahydrofolate in the cytosol. Methylenetetrahydrofolate Dehydrogenase (NAD) (EC 1.5.1.5), encoded by MTHFD2P1 or MTHFD2L or MTHFD2. PMID 2786332.
- NADPH + Folate → NADP+ + 7,8-Dihydrofolate in the cytosol. Folate Reductase (EC 1.5.1.3), encoded by DHFR.
- H+ + NADH + 7,8-Dihydrofolate → NAD+ + 5,6,7,8-Tetrahydrofolate in the cytosol. 5, 6, 7, 8-Tetrahydrofolate:NAD+ Oxidoreductase (EC 1.5.1.3), encoded by DHFR. PMID 15153070, 1631094, 6882460.
- NAD+ + 7,8-Dihydrofolate ⇌ NADH + Folate in the cytosol. Dihydrofolate:NAD+ Oxidoreductase (EC 1.5.1.3), encoded by DHFR. PMID 15153070, 1631094, 6882460.
- 2 H+ + NADPH + 5,10-Methylenetetrahydrofolate → NADP+ + 5-Methyltetrahydrofolate in the cytosol. 5, 10-Methylenetetrahydrofolatereductase (NADPH) (EC 1.5.1.20), encoded by MTHFR. absorbed folate undergoes conversion to 5-methyl-THF within the enterocytes.
- NAD+ + 5-Methyltetrahydrofolate ⇌ 2 H+ + NADH + 5,10-Methylenetetrahydrofolate in the cytosol. 5-Methyltetrahydrofolate:NAD+ Oxidoreductase / Ec:1.5.1.20, encoded by MTHFR. PMID 1119805, 2383427.

Genes: DHFR, FPGS, ALDH1L1, ALDH1L2, MTHFD1L, MTHFD1, GGH, MTHFD2, AMT, MTHFS, MTHFR, MTHFD2P1, MTHFD2L, LOC286297, FTCD